Riboflavin metabolism in Chryseobacterium solincola DSM 22468
Subsystem of EMBL GEMs Chryseobacterium solincola DSM 22468, a genome-scale metabolic model of Chryseobacterium solincola DSM 22468. It holds 3 reactions and 4 genes.
The model file names no subsystems; reactions are grouped by the subsystem or pathway that their identifiers have in BiGG, VMH, KEGG or MetaCyc, so a group may be only a fragment of its pathway.

reaction | equation | compartment | EC | gene rule | PMID
ACP1_FMN: ACP1 FMN | FMN + H2O => Phosphate + Riboflavin | cytosol | 3.1.3.2 | WP_039342395.1 | -
GTPCII: GTP cyclohydrolase II | GTP + 3 H2O => Formate + 2 H+ + Diphosphate + 2 5 Diamino 6 hydroxy 4 5 phosphoribosylamino pyrimidine | cytosol | - | WP_039341823.1 or WP_039343055.1 | -
DHPPDA: Diaminohydroxyphosphoribosylaminopyrimidine deaminase | H+ + H2O + 2 5 Diamino 6 hydroxy 4 5 phosphoribosylamino pyrimidine => 5-Amino-6-(5'-phosphoribosylamino)uracil + Ammonium | cytosol | - | WP_039345377.1 | -

Genes: WP_039342395.1, WP_039345377.1, WP_039341823.1, WP_039343055.1